Glycolysis/gluconeogenesis in Streptococcus agalactiae CCUG 39096 A
Subsystem of AGORA2 Streptococcus agalactiae CCUG 39096 A, a genome-scale metabolic model of Streptococcus agalactiae CCUG 39096 A, version 2.01. It holds 34 reactions and 47 genes.

1. 6-phospho-beta-glucosidase, EC 3.2.1.86
   H2O + Salicin 6-phosphate => 2-(Hydroxymethyl)phenol + D-Glucose 6-phosphate  (cytosol)
   Genes: WP_000215675.1 or WP_000989485.1 or SAG0067_RS115785 or SAG0067_RS116715

2. alpha-D-Glucose 6-phosphate ketol-isomerase, EC 5.3.1.9
   D-Glucose 6-phosphate <=> beta-D-glucose 6-phosphate  (cytosol)
   Genes: SAG0067_RS115050 or QOR44_RS02235

3. beta-D-Glucose 6-phosphate ketol-isomerase, EC 5.3.1.9
   beta-D-glucose 6-phosphate <=> D-Fructose 6-phosphate  (cytosol)
   Genes: SAG0067_RS115050 or QOR44_RS02235

4. Phosphofructokinase, EC 2.7.1.11
   ATP + D-Fructose 6-phosphate => ADP + D-Fructose 1,6-bisphosphate + H+  (cytosol)
   Genes: 1154816.3.1011_22.peg

5. Fructose-Bisphosphate Aldolase, EC 4.1.2.13
   D-Fructose 1,6-bisphosphate <=> Dihydroxyacetone phosphate + Glyceraldehyde 3-phosphate  (cytosol)
   Genes: 1154816.3.386_5.peg

6. Triose-Phosphate Isomerase, EC 5.3.1.1
   Dihydroxyacetone phosphate <=> Glyceraldehyde 3-phosphate  (cytosol)
   Genes: 1154816.3.1165_45.peg

7. glyceraldehyde-3-phosphate dehydrogenase (NADP+) irreversible
   Glyceraldehyde 3-phosphate + H2O + NADP+ => 3-Phospho-D-glycerate + 2 H+ + NADPH  (cytosol)
   Genes: SAG0067_RS115930

8. Phosphoglycerate Kinase, EC 2.7.2.3
   3-Phospho-D-glycerate + ATP <=> 3-Phospho-D-glyceroyl phosphate + ADP  (cytosol)
   Genes: 1154816.3.1923_30.peg

9. Glyceraldehyde-3-Phosphate Dehydrogenase, EC 1.2.1.12, 1.2.1.59
   Glyceraldehyde 3-phosphate + NAD+ + phosphate <=> 3-Phospho-D-glyceroyl phosphate + H+ + NADH  (cytosol)

10. D-Glyceraldehyde-3-phosphate:NADP+ oxidoreductase(phosphorylating), EC 1.2.1.13, 1.2.1.59
   Glyceraldehyde 3-phosphate + NADP+ + phosphate <=> 3-Phospho-D-glyceroyl phosphate + H+ + NADPH  (cytosol)
   Genes: 1154816.3.1106_12.peg

11. Phosphoglycerate Mutase, EC 5.4.2.1, 5.4.2.11, 5.4.2.12
   D-Glycerate 2-phosphate <=> 3-Phospho-D-glycerate  (cytosol)
   Genes: 1154816.3.1164_33.peg

12. Fructose-Bisphosphatase, EC 3.1.3.11
   D-Fructose 1,6-bisphosphate + H2O => D-Fructose 6-phosphate + phosphate  (cytosol)
   Genes: 1154816.3.753_9.peg

13. Glucose-6-Phosphate Isomerase, EC 5.3.1.9
   D-Glucose 6-phosphate <=> D-Fructose 6-phosphate  (cytosol)
   Genes: 1154816.3.1287_27.peg

14. Phosphoglucomutase, EC 5.4.2.2, 5.4.2.5, 5.4.2.8
   D-Glucose 1-phosphate <=> D-Glucose 6-phosphate  (cytosol)
   Genes: WP_000222544.1 or SAG0067_RS116545 or WP_001106852.1

15. Salicin 6 phosphate glucohydrolase, EC 3.2.1.86
   H2O + Salicin 6-phosphate => 2-(Hydroxymethyl)phenol + beta-D-glucose 6-phosphate  (cytosol)
   Genes: (SAG0067_RS115785 or WP_000215675.1 or WP_000989485.1 or SAG0067_RS116715) or (WP_000215675.1 or WP_000989485.1 or SAG0067_RS115785 or SAG0067_RS116715)

16. Arbutin 6-phosphate glucohydrolase, EC 3.2.1.86
   Arbutin 6-phosphate + H2O => D-Glucose 6-phosphate + Hydroquinone  (cytosol)
   Genes: WP_000989485.1 or WP_000215675.1 or SAG0067_RS115785 or SAG0067_RS116715

17. Arbutin 6-phosphate glucohydrolase, EC 3.2.1.86
   Arbutin 6-phosphate + H2O => beta-D-glucose 6-phosphate + Hydroquinone  (cytosol)
   Genes: (SAG0067_RS115785 or WP_000989485.1 or WP_000215675.1 or SAG0067_RS116715) or (WP_000215675.1 or WP_000989485.1 or SAG0067_RS115785 or SAG0067_RS116715)

18. alcohol dehydrogenase (ethanol), EC 1.1.1.1, 1.1.1.71
   Ethanol + NAD+ <=> Acetaldehyde + H+ + NADH  (cytosol)
   Genes: (SAG0067_RS118070 or QOR44_RS07990 or SAG0067_RS118065) or (QOR44_RS07990 or SAG0067_RS118065 or SAG0067_RS118070)

19. Aldehyde Dehydrogenase (Acetaldehyde, NAD), EC 1.2.1.3, 1.2.1.5
   Acetaldehyde + H2O + NAD+ => Acetate + 2 H+ + NADH  (cytosol)
   Genes: WP_000323650.1

20. Acetyl Coenzyme A Synthetase, EC 6.2.1.1
   Acetate + ATP + CoA => Acetyl-CoA + AMP + Diphosphate  (cytosol)

21. pyruvate dehydrogenase (dihydrolipoamide) reversible, EC 2.3.1.12
   S-Acetyldihydrolipoamide + CoA <=> Acetyl-CoA + dihydrolipoamide  (cytosol)
   Genes: SAG0067_RS116200

22. pyruvate dehydrogenase (dihydrolipoamide dehydrogenase), EC 1.8.1.4
   dihydrolipoamide + NAD+ => H+ + lipoamide + NADH  (cytosol)
   Genes: SAG0067_RS116205 or SAG0067_RS118455

23. aldehyde dehydrogenase D glyceraldehyde NAD
   D-Glyceraldehyde + H2O + NAD+ => D-glycerate + 2 H+ + NADH  (cytosol)
   Genes: WP_000323650.1

24. 6-phospho-beta-glucosidase, EC 3.2.1.86
   6-Phospho-beta-D-glucosyl-(1,4)-D-glucose + H2O => D-Glucose 6-phosphate + D-glucose  (cytosol)
   Genes: (SAG0067_RS116715 or WP_000215675.1 or WP_000989485.1 or SAG0067_RS115785) or (WP_000989485.1 or WP_000215675.1 or SAG0067_RS115785 or SAG0067_RS116715)

25. aldose 1-epimerase (glucose), reversible, EC 5.1.3.3
   beta D-glucose <=> D-glucose  (cytosol)
   Genes: SAG0067_RS117235 or WP_000119700.1 or SAG0067_RS117230

26. Hexokinase (D-Glucose:ATP), EC 2.7.1.1, 2.7.1.2
   ATP + D-glucose => ADP + D-Glucose 6-phosphate + H+  (cytosol)
   Genes: SAG0067_RS117415 or WP_000038546.1

27. Enolase, EC 4.2.1.11
   D-Glycerate 2-phosphate <=> H2O + Phosphoenolpyruvate  (cytosol)
   Genes: 1154816.3.706_3.peg

28. Pyruvate Kinase, EC 2.7.1.40
   ADP + H+ + Phosphoenolpyruvate => ATP + Pyruvate  (cytosol)
   Genes: 1154816.3.1010_36.peg

29. L-Lactate Dehydrogenase, EC 1.1.1.27
   L-lactate + NAD+ <=> H+ + NADH + Pyruvate  (cytosol)
   Genes: (QOR44_RS04470 or SAG0067_RS116445 or WP_000197055.1 or SAG0067_RS119465) or (SAG0067_RS119465 or WP_000197055.1 or QOR44_RS04470 or SAG0067_RS116445)

30. Pyruvate,phosphate dikinase., EC 2.7.9.1
   ATP + phosphate + Pyruvate => AMP + H+ + Phosphoenolpyruvate + Diphosphate  (cytosol)
   Genes: SAG0067_RS112495 or WP_000448264.1

31. fructose-1-phosphate kinase, EC 2.7.1.56
   ATP + D-Fructose 1-phosphate => ADP + D-Fructose 1,6-bisphosphate + H+  (cytosol)
   Genes: (WP_000640758.1 or SAG0067_RS113755) and (SAG0067_RS111480 or WP_000604237.1)

32. glucose-1-phosphate adenylyltransferase, EC 2.7.7.27
   ATP + D-Glucose 1-phosphate + H+ => ADP alpha-D-glucoside(2-) + Diphosphate  (cytosol)
   Genes: (SAG0067_RS116070 or WP_000787290.1) and SAG0067_RS116075

33. ATPD-glucose 6-phosphotransferase, EC 2.7.1.1
   ATP + beta D-glucose => ADP + beta-D-glucose 6-phosphate + H+  (cytosol)
   Genes: WP_000038546.1 or SAG0067_RS117415

34. Phosphofructokinase, EC 2.7.1.11
   ATP + D-Tagatose 6-phosphate => ADP + H+ + D-Tagatose 1,6-biphosphate  (cytosol)
   Genes: ((SAG0067_RS111480 or WP_000604237.1) and (SAG0067_RS113755 or WP_000640758.1)) or SAG0067_RS116360 or SAG0067_RS111685